Fructose and mannose metabolism in Pseudomonas aeruginosa UCBPP-PA14
Subsystem of Pseudomonas aeruginosa PA14 (Biobuilder-ai/coculture_Bmeg_Paer), a genome-scale metabolic model of Pseudomonas aeruginosa UCBPP-PA14. It holds 3 reactions and 3 genes.
The model file names no subsystems; reactions are grouped by the subsystem or pathway that their identifiers have in BiGG, VMH, KEGG or MetaCyc, so a group may be only a fragment of its pathway.

- GTP + H+ + D-Mannose 1-phosphate => GDP-D-mannose + Diphosphate in the cytosol. Mannose 1 phosphate guanylyltransferase (EC 2.7.7.13, 5.3.1.8), encoded by PA14_18380 or PA14_71970.
- NAD+ + D-Mannitol <=> NADH + H+ + D-Fructose in the cytosol. D-Mannitol:NAD+ 2-oxidoreductase (EC 1.1.1.11, 1.1.1.67), encoded by PA14_34360.
- D-Mannose 6-phosphate <=> D-Fructose 6-phosphate in the cytosol. D-Mannose-6-phosphate ketol-isomerase (EC 5.3.1.8, 2.7.7.13), encoded by PA14_71970 or PA14_18380.

Genes: PA14_18380, PA14_71970, PA14_34360